Path2Models BMID000000142514: Polyketide sugar unit biosynthesis
Organism: Corynebacterium pseudotuberculosis 267
2 reactions and 2 genes.
The model assigns no subsystems; reactions are grouped by the KEGG pathway of their KEGG reaction, so a group may be only a fragment of its pathway. Arrows are two-way because the pipeline did not curate directions.

1. dTDPglucose 4,6-hydro-lyase (MNXR5009_i), EC 4.2.1.46
   H2O + dTDP-4-dehydro-6-deoxy-alpha-D-glucose <-> dTDP-alpha-D-glucose  (intracellular)
   Genes: Cp267_0248

2. dTTP:alpha-D-glucose-1-phosphate thymidylyltransferase (MNXR31449_i), EC 2.7.7.24, 2.7.7.33
   H(+) + diphosphate(3-) + dTDP-alpha-D-glucose <-> H(+) + dTTP(3-) + alpha-D-glucose 1-phosphate(2-)  (intracellular)
   Genes: Cp267_0246

Genes: Cp267_0248, Cp267_0246